AGORA2 Streptococcus agalactiae MRI Z1 023: Purine catabolism
Organism: Streptococcus agalactiae MRI Z1 023
14 reactions and 16 genes.

reaction | equation | compartment | EC | gene rule | PMID
5aizc decarboxylase | 5-amino-1-(5-phospho-D-ribosyl)imidazole-4-carboxylate + H+ -> 5-amino-1-(5-phospho-D-ribosyl)imidazole + CO2 | cytosol | 4.1.1.21 | (SAG0141_RS116930 and SAG0141_RS116925) or SAG0141_RS116930 or SAG0141_RS116925 | -
5-Hydroxyisourate amidohydrolase | 5-Hydroxyisourate + H2O <-> 5-Hydroxy-2-oxo-4-ureido-2,5-dihydro-1H-imidazole-5-carboxylate + H+ | cytosol | - | QOR44_RS05240 or SAG0141_RS113815 | -
Adenosine Deaminase | Adenosine + H2O + H+ -> Inosine + Ammonium | cytosol | 3.5.4.4 | WP_000189645.1 or SAG0141_RS111840 | -
Purine-Nucleoside Phosphorylase (Inosine) | Inosine + phosphate <-> Hypoxanthine + alpha-D-Ribose 1-phosphate | cytosol | 2.4.2.1, 2.4.2.15 | (SAG0141_RS115090 or SAG0141_RS115100) or (deoD or QOR44_RS05890) | -
Purine-Nucleoside Phosphorylase (Deoxyinosine) | Deoxyinosine + phosphate <-> 2-Deoxy-D-ribose 1-phosphate + Hypoxanthine | cytosol | 2.4.2.1, 2.4.2.4 | (SAG0141_RS115090 or SAG0141_RS115100) or (deoD or QOR44_RS05890) | -
Purine-Nucleoside Phosphorylase (Deoxyadenosine) | 2-deoxyadenosine + phosphate <-> 2-Deoxy-D-ribose 1-phosphate + Adenine | cytosol | 2.4.2.1 | (SAG0141_RS115100 or SAG0141_RS115090) or (QOR44_RS05890 or deoD) | -
Purine-Nucleoside Phosphorylase (Deoxyguanosine) | Deoxyguanosine + phosphate <-> 2-Deoxy-D-ribose 1-phosphate + Guanine | cytosol | 2.4.2.1, 2.4.2.4 | (SAG0141_RS115100 or SAG0141_RS115090) or (deoD or QOR44_RS05890) | -
Guanine Deaminase | Guanine + H2O + H+ -> Ammonium + Xanthine | cytosol | 3.5.4.3 | WP_000189645.1 or SAG0141_RS111840 | -
Xanthine hydrolysis | H2O + Xanthine <-> 5-Ureido-4-imidazole carboxylate + H+ | cytosol | - | SAG0141_RS118355 | -
xanthine phosphoribosyltransferase | 5-Phospho-alpha-D-ribose 1-diphosphate + Xanthine -> Diphosphate + Xanthosine 5-phosphate | cytosol | 2.4.2.22, 2.4.2.8 | (hpt or SAG0141_RS120940) or (SAG0141_RS115265 or QOR44_RS05425) | -
Purine-Nucleoside Phosphorylase (Guanosine) | Guanosine + phosphate <-> Guanine + alpha-D-Ribose 1-phosphate | cytosol | 2.4.2.1, 2.4.2.15 | (SAG0141_RS115090 or SAG0141_RS115100) or (QOR44_RS05890 or deoD) | -
Purine nucleoside:orthophosphate ribosyltransferase | Nebularine + phosphate <-> Purine + alpha-D-Ribose 1-phosphate | cytosol | - | QOR44_RS05890 or deoD | -
N-Formiminoglycine hydroxylase | N-Formimidoylglycine <-> 4-Imidazolone + H2O + H+ | cytosol | - | SAG0141_RS118355 | -
5-Nucleotidase (IMP) | H2O + IMP -> Inosine + phosphate | cytosol | 3.1.3.5, 3.1.3.99 | SAG0141_RS119640 | -

Genes: SAG0141_RS116930, SAG0141_RS116925, QOR44_RS05240, SAG0141_RS113815, WP_000189645.1, SAG0141_RS111840, SAG0141_RS118355, SAG0141_RS119640, QOR44_RS05890, deoD, SAG0141_RS115100, SAG0141_RS115090, hpt, SAG0141_RS120940, SAG0141_RS115265, QOR44_RS05425